AGORA2 Bacillus cereus 03BB108: Fatty acid synthesis (part 2 of 2)
Organism: Bacillus cereus 03BB108
127 reactions and 39 genes.

66. 10-methyl-3-oxo-undecanoyl-ACPNADP+ oxidoreductase, EC 1.1.1.100
   10-methyl-3-oxo-undecanoyl-ACP + proton + Nicotinamide adenine dinucleotide phosphate - reduced <=> 10-methyl-3-hydroxy-undecanoyl-ACP + Nicotinamide adenine dinucleotide phosphate  (cytosol)
   Genes: AK40_RS16890 or AK40_RS14540 or AK40_RS16035 or AK40_RS20045 or AK40_RS10130 or AK40_RS25600 or AK40_RS06655 or AK40_RS08520

67. 3-hydroxyacyl-CoA dehydratase (3-hydroxyisobutyryl-CoA), EC 4.2.1.17
   2-Methylprop-2-enoyl-CoA + Water => (S)-3-Hydroxyisobutyryl-CoA  (cytosol)
   Genes: WP_000445568.1 or WP_000914178.1 or WP_000787376.1 or WP_000911296.1 or WP_000454174.1 or AK40_RS19505 or WP_000025006.1 or WP_001995456.1

68. 3-hydroxyacyl-CoA ((R)-3-hydroxybutanoyl-CoA), EC 4.2.1.55
   (R)-3-hydroxybutanoyl-CoA(4-) <=> crotonoyl-CoA(4-) + Water  (cytosol)
   Genes: WP_001067916.1 or AK40_RS31300 or WP_001994350.1 or AK40_RS29195

69. 3-hydroxyacyl-CoA dehydratase (3-hydroxybutanoyl-CoA), EC 4.2.1.17
   (S)-3-hydroxybutanoyl-CoA(4-) <=> crotonoyl-CoA(4-) + Water  (cytosol)
   Genes: WP_001995456.1 or WP_000454174.1 or AK40_RS19505 or WP_000025006.1 or WP_000445568.1 or WP_000914178.1 or WP_000787376.1 or WP_000911296.1

70. 2-Methylprop-2-enoyl-CoA (2-Methylbut-2-enoyl-CoA), EC 4.2.1.17
   2-methylcrotonoyl-CoA(4-) + Water <=> (2S,3S)-3-hydroxy-2-methylbutanoyl-CoA(4-)  (cytosol)
   Genes: (AK40_RS19505 or WP_000454174.1 or WP_000025006.1 or WP_001995456.1 or WP_000445568.1 or WP_000787376.1 or WP_000914178.1 or WP_000911296.1) or AK40_RS22170

71. 3-hydroxyacyl-CoA dehydrogenase (2-Methylacetoacetyl-CoA), EC 1.1.1.35
   (2S,3S)-3-hydroxy-2-methylbutanoyl-CoA(4-) + Nicotinamide adenine dinucleotide <=> 2-methylacetoacetyl-CoA(4-) + proton + Nicotinamide adenine dinucleotide - reduced  (cytosol)
   Genes: (AK40_RS22170 and (WP_000486385.1 or AK40_RS22170)) or (WP_000486385.1 or AK40_RS22170)

72. Fatty-Acid- Coenzyme A Ligase (Tetradecanoate), EC 6.2.1.3
   ATP + Coenzyme A + tetradecanoate (n-C14:0) => AMP + Diphosphate + Tetradecanoyl-CoA (n-C14:0CoA)  (cytosol)
   Genes: AK40_RS13920 or WP_000414737.1 or WP_001055162.1 or AK40_RS06505 or AK40_RS30230 or AK40_RS19515 or AK40_RS14940 or AK40_RS29120 or WP_001995419.1 or WP_000980186.1 or AK40_RS11605

73. C160 Fatty Acid Activation, EC 6.2.1.3
   ATP + Coenzyme A + Hexadecanoate (n-C16:0) => AMP + Palmitoyl-CoA (n-C16:0CoA) + Diphosphate  (cytosol)
   Genes: (AK40_RS30230 or AK40_RS06505 or WP_000414737.1 or AK40_RS13920 or WP_001055162.1 or AK40_RS11605 or WP_000980186.1 or WP_001995419.1 or AK40_RS19515 or AK40_RS14940 or AK40_RS29120) or AK40_RS09630

74. Fatty-Acid- Coenzyme A Ligase (Hexadecenoate)
   ATP + Coenzyme A + Hexadecenoate (n-C16:1) <=> AMP + Hexadecenoyl-CoA (n-C16:1CoA) + Diphosphate  (cytosol)
   Genes: AK40_RS30230 or AK40_RS06505 or WP_000414737.1 or AK40_RS13920 or WP_001055162.1 or WP_000980186.1 or AK40_RS11605 or WP_001995419.1 or AK40_RS19515 or AK40_RS14940 or AK40_RS29120

75. C180 Fatty Acid Activation, EC 6.2.1.3
   ATP + Coenzyme A + octadecanoate (n-C18:0) => AMP + Diphosphate + Stearoyl-CoA (n-C18:0CoA)  (cytosol)
   Genes: WP_000980186.1 or AK40_RS11605 or AK40_RS19515 or AK40_RS29120 or AK40_RS14940 or WP_001995419.1 or AK40_RS06505 or AK40_RS30230 or WP_000414737.1 or AK40_RS13920 or WP_001055162.1

76. C181 Fatty Acid Activation, EC 6.2.1.3
   ATP + Coenzyme A + octadecenoate (n-C18:1) => AMP + Octadecenoyl-CoA (n-C18:1CoA) + Diphosphate  (cytosol)
   Genes: AK40_RS30230 or AK40_RS06505 or WP_000414737.1 or AK40_RS13920 or WP_001055162.1 or AK40_RS11605 or WP_000980186.1 or WP_001995419.1 or AK40_RS19515 or AK40_RS14940 or AK40_RS29120

77. fatty-acid--CoA ligase (ANTEISO15), EC 6.2.1.3
   ATP + Coenzyme A + Fatty acid (Anteiso-C15:0) <=> fa4coa,Anteiso-C15:0 CoA Anteisopentadecanoyl-CoA + AMP + Diphosphate  (cytosol)
   Genes: WP_000980186.1 or AK40_RS11605 or AK40_RS29120 or AK40_RS14940 or AK40_RS19515 or WP_001995419.1 or AK40_RS06505 or AK40_RS30230 or WP_001055162.1 or WP_000414737.1 or AK40_RS13920

78. fatty-acid--CoA ligase (ANTEISO17), EC 6.2.1.3
   ATP + Coenzyme A + Fatty acid (Anteiso-C17:0) <=> fa12coa,Anteiso-C17:0 CoA Anteisoheptadecanoyl-CoA + AMP + Diphosphate  (cytosol)
   Genes: AK40_RS29120 or AK40_RS14940 or AK40_RS19515 or WP_001995419.1 or AK40_RS11605 or WP_000980186.1 or WP_001055162.1 or WP_000414737.1 or AK40_RS13920 or AK40_RS06505 or AK40_RS30230

79. fatty-acid--CoA ligase (ISO14), EC 6.2.1.3
   ATP + Coenzyme A + Fatty acid (Iso-C14:0) <=> AMP + fa1coa,Iso-C14:0 CoA Isotetradecanoyl-CoA + Diphosphate  (cytosol)
   Genes: WP_001995419.1 or AK40_RS29120 or AK40_RS14940 or AK40_RS19515 or WP_000980186.1 or AK40_RS11605 or WP_001055162.1 or AK40_RS13920 or WP_000414737.1 or AK40_RS30230 or AK40_RS06505

80. fatty-acid--CoA ligase (ISO15), EC 6.2.1.3
   ATP + Coenzyme A + Fatty acid (Iso-C15:0) <=> AMP + fa3coa,Iso-C15:0 CoA Isopentadecanoyl-CoA + Diphosphate  (cytosol)
   Genes: AK40_RS13920 or WP_000414737.1 or WP_001055162.1 or AK40_RS06505 or AK40_RS30230 or AK40_RS19515 or AK40_RS14940 or AK40_RS29120 or WP_001995419.1 or WP_000980186.1 or AK40_RS11605

81. fatty-acid--CoA ligase (ISO16), EC 6.2.1.3
   ATP + Coenzyme A + Fatty acid (iso-C16:0) <=> AMP + fa6coa,Iso-C16:0 CoA Isohexadecanoyl-CoA + Diphosphate  (cytosol)
   Genes: AK40_RS13920 or WP_000414737.1 or WP_001055162.1 or AK40_RS30230 or AK40_RS06505 or WP_001995419.1 or AK40_RS19515 or AK40_RS29120 or AK40_RS14940 or AK40_RS11605 or WP_000980186.1

82. fatty-acid--CoA ligase (ISO17), EC 6.2.1.3
   ATP + Coenzyme A + Fatty acid (Iso-C17:0) <=> AMP + fa11coa, Iso-C17:0 CoA Isoheptadecanoyl-CoA + Diphosphate  (cytosol)
   Genes: WP_001055162.1 or AK40_RS13920 or WP_000414737.1 or AK40_RS30230 or AK40_RS06505 or WP_001995419.1 or AK40_RS14940 or AK40_RS29120 or AK40_RS19515 or AK40_RS11605 or WP_000980186.1

83. 3-hydroxyacyl-CoA dehydrogenase (acetoacetyl-CoA), EC 1.1.1.35
   Acetoacetyl-CoA + proton + Nicotinamide adenine dinucleotide - reduced <=> (S)-3-hydroxybutanoyl-CoA(4-) + Nicotinamide adenine dinucleotide  (cytosol)
   Genes: (AK40_RS22170 and (WP_000486385.1 or AK40_RS22170)) or (WP_000486385.1 or AK40_RS22170)

84. 3-hydroxyacyl-CoA dehydrogenase (3-oxohexanoyl-CoA), EC 1.1.1.35
   3-Oxohexanoyl-CoA + proton + Nicotinamide adenine dinucleotide - reduced <=> (S)-3-Hydroxyhexanoyl-CoA + Nicotinamide adenine dinucleotide  (cytosol)
   Genes: (AK40_RS22170 and (WP_000486385.1 or AK40_RS22170)) or (AK40_RS22170 or WP_000486385.1)

85. 3-hydroxyacyl-CoA dehydrogenase (3-oxooctanoyl-CoA), EC 1.1.1.35
   3-Oxooctanoyl-CoA + proton + Nicotinamide adenine dinucleotide - reduced <=> (S)-3-Hydroxyoctanoyl-CoA + Nicotinamide adenine dinucleotide  (cytosol)
   Genes: ((WP_000486385.1 or AK40_RS22170) and AK40_RS22170) or (AK40_RS22170 or WP_000486385.1)

86. 3-hydroxyacyl-CoA dehydratase (3-hydroxyoctanoyl-CoA), EC 4.2.1.17
   (S)-3-Hydroxyoctanoyl-CoA <=> Water + trans-Oct-2-enoyl-CoA  (cytosol)
   Genes: WP_001995456.1 or AK40_RS19505 or WP_000454174.1 or WP_000025006.1 or WP_000911296.1 or WP_000445568.1 or WP_000914178.1 or WP_000787376.1

87. 3-hydroxyacyl-CoA dehydrogenase (3-oxodecanoyl-CoA), EC 1.1.1.35
   3-Oxodecanoyl-CoA + proton + Nicotinamide adenine dinucleotide - reduced <=> (S)-3-Hydroxydecanoyl-CoA + Nicotinamide adenine dinucleotide  (cytosol)
   Genes: (AK40_RS22170 and (WP_000486385.1 or AK40_RS22170)) or (AK40_RS22170 or WP_000486385.1)

88. 3-hydroxyacyl-CoA dehydratase (3-hydroxydecanoyl-CoA), EC 4.2.1.17
   (S)-3-Hydroxydecanoyl-CoA <=> trans-Dec-2-enoyl-CoA + Water  (cytosol)
   Genes: WP_000787376.1 or WP_000445568.1 or WP_000914178.1 or WP_000911296.1 or WP_000025006.1 or AK40_RS19505 or WP_000454174.1 or WP_001995456.1

89. 3-hydroxyacyl-CoA dehydrogenase (3-oxododecanoyl-CoA), EC 1.1.1.35
   3-Oxododecanoyl-CoA + proton + Nicotinamide adenine dinucleotide - reduced <=> (S)-3-Hydroxydodecanoyl-CoA + Nicotinamide adenine dinucleotide  (cytosol)
   Genes: ((AK40_RS22170 or WP_000486385.1) and AK40_RS22170) or (AK40_RS22170 or WP_000486385.1)

90. 3-hydroxyacyl-CoA dehydratase (3-hydroxydodecanoyl-CoA), EC 4.2.1.17
   (S)-3-Hydroxydodecanoyl-CoA <=> trans-Dodec-2-enoyl-CoA + Water  (cytosol)
   Genes: WP_000787376.1 or WP_000445568.1 or WP_000914178.1 or WP_000911296.1 or WP_000025006.1 or WP_000454174.1 or AK40_RS19505 or WP_001995456.1

91. 3-hydroxyacyl-CoA dehydrogenase (3-oxotetradecanoyl-CoA), EC 1.1.1.35
   3-Oxotetradecanoyl-CoA + proton + Nicotinamide adenine dinucleotide - reduced <=> (S)-3-Hydroxytetradecanoyl-CoA + Nicotinamide adenine dinucleotide  (cytosol)
   Genes: (AK40_RS22170 and (WP_000486385.1 or AK40_RS22170)) or (AK40_RS22170 or WP_000486385.1)

92. 3-hydroxyacyl-CoA dehydratase (3-hydroxytetradecanoyl-CoA), EC 4.2.1.17
   (S)-3-Hydroxytetradecanoyl-CoA <=> Water + trans-Tetradec-2-enoyl-CoA  (cytosol)
   Genes: WP_000025006.1 or AK40_RS19505 or WP_000454174.1 or WP_001995456.1 or WP_000911296.1 or WP_000445568.1 or WP_000787376.1 or WP_000914178.1

93. 3-hydroxyacyl-CoA dehydrogenase (3-oxohexadecanoyl-CoA), EC 1.1.1.35
   3-oxopalmitoyl-CoA(4-) + proton + Nicotinamide adenine dinucleotide - reduced <=> (S)-3-Hydroxyhexadecanoyl-CoA + Nicotinamide adenine dinucleotide  (cytosol)
   Genes: ((AK40_RS22170 or WP_000486385.1) and AK40_RS22170) or (AK40_RS22170 or WP_000486385.1)

94. 3-hydroxyacyl-CoA dehydratase (3-hydroxyhexadecanoyl-CoA), EC 4.2.1.17
   (S)-3-Hydroxyhexadecanoyl-CoA <=> Water + trans-Hexadec-2-enoyl-CoA  (cytosol)
   Genes: WP_000454174.1 or AK40_RS19505 or WP_000025006.1 or WP_001995456.1 or WP_000787376.1 or WP_000445568.1 or WP_000914178.1 or WP_000911296.1

95. 3-hydroxyadipyl-CoA dehydrogenase (NADH), EC 1.1.1.35
   (3S)-3-Hydroxyadipyl-CoA + Nicotinamide adenine dinucleotide => proton + Nicotinamide adenine dinucleotide - reduced + 3-Oxoadipyl-CoA  (cytosol)
   Genes: (AK40_RS22170 and (WP_000486385.1 or AK40_RS22170)) or (WP_000486385.1 or AK40_RS22170)

96. beta-ketoacyl-ACP synthase, EC 2.3.1.41
   Acetyl-ACP + proton + Malonyl-[acyl-carrier protein] => acyl carrier protein + Acetoacetyl-ACP + Carbon dioxide  (cytosol)
   Genes: (AK40_RS06515 or AK40_RS30615 or AK40_RS05980) and AK40_RS30620

97. 3-oxoacyl-[acyl-carrier-protein] reductase (n-C4:0), EC 1.1.1.100
   Acetoacetyl-ACP + proton + Nicotinamide adenine dinucleotide phosphate - reduced <=> (3R)-3-Hydroxyacyl-[acyl-carrier protein] + Nicotinamide adenine dinucleotide phosphate  (cytosol)
   Genes: AK40_RS16890 or AK40_RS10130 or AK40_RS25600 or AK40_RS08520 or AK40_RS06655 or AK40_RS16035 or AK40_RS14540 or AK40_RS20045

98. 3-hydroxyacyl-[acyl-carrier-protein] dehydratase (n-C4:0), EC 4.2.1.59
   (3R)-3-Hydroxyacyl-[acyl-carrier protein] => But-2-enoyl-[acyl-carrier protein] + Water  (cytosol)

99. enoyl-[acyl-carrier-protein] reductase (NADH) (n-C4:0), EC 1.3.1.9
   But-2-enoyl-[acyl-carrier protein] + proton + Nicotinamide adenine dinucleotide - reduced => Butyryl-ACP (n-C4:0ACP) + Nicotinamide adenine dinucleotide  (cytosol)
   Genes: AK40_RS30835

100. 3-oxoacyl-[acyl-carrier-protein] synthase (n-C6:0), EC 2.3.1.41
   Butyryl-ACP (n-C4:0ACP) + proton + Malonyl-[acyl-carrier protein] => 3-Oxohexanoyl-[acyl-carrier protein] + acyl carrier protein + Carbon dioxide  (cytosol)
   Genes: (AK40_RS06515 or AK40_RS30615 or AK40_RS05980) and AK40_RS30620

101. 3-oxoacyl-[acyl-carrier-protein] reductase (n-C6:0), EC 1.1.1.100
   3-Oxohexanoyl-[acyl-carrier protein] + proton + Nicotinamide adenine dinucleotide phosphate - reduced <=> (R)-3-Hydroxyhexanoyl-[acyl-carrier protein] + Nicotinamide adenine dinucleotide phosphate  (cytosol)
   Genes: AK40_RS16890 or AK40_RS16035 or AK40_RS14540 or AK40_RS20045 or AK40_RS25600 or AK40_RS10130 or AK40_RS08520 or AK40_RS06655

102. 3-hydroxyacyl-[acyl-carrier-protein] dehydratase (n-C6:0), EC 4.2.1.59
   (R)-3-Hydroxyhexanoyl-[acyl-carrier protein] => Water + trans-Hex-2-enoyl-[acyl-carrier protein]  (cytosol)

103. enoyl-[acyl-carrier-protein] reductase (NADH) (n-C6:0), EC 1.3.1.9
   proton + Nicotinamide adenine dinucleotide - reduced + trans-Hex-2-enoyl-[acyl-carrier protein] => Hexanoyl-ACP (n-C6:0ACP) + Nicotinamide adenine dinucleotide  (cytosol)
   Genes: AK40_RS30835

104. 3-oxoacyl-[acyl-carrier-protein] synthase (n-C8:0), EC 2.3.1.41
   proton + Hexanoyl-ACP (n-C6:0ACP) + Malonyl-[acyl-carrier protein] => 3-Oxooctanoyl-[acyl-carrier protein] + acyl carrier protein + Carbon dioxide  (cytosol)
   Genes: (AK40_RS06515 or AK40_RS05980 or AK40_RS30615) and AK40_RS30620

105. 3-oxoacyl-[acyl-carrier-protein] reductase (n-C8:0), EC 1.1.1.100
   3-Oxooctanoyl-[acyl-carrier protein] + proton + Nicotinamide adenine dinucleotide phosphate - reduced <=> (R)-3-Hydroxyoctanoyl-[acyl-carrier protein] + Nicotinamide adenine dinucleotide phosphate  (cytosol)
   Genes: AK40_RS20045 or AK40_RS14540 or AK40_RS16035 or AK40_RS06655 or AK40_RS08520 or AK40_RS25600 or AK40_RS10130 or AK40_RS16890

106. 3-hydroxyacyl-[acyl-carrier-protein] dehydratase (n-C8:0), EC 4.2.1.59
   (R)-3-Hydroxyoctanoyl-[acyl-carrier protein] => Water + trans-Oct-2-enoyl-[acyl-carrier protein]  (cytosol)

107. enoyl-[acyl-carrier-protein] reductase (NADH) (n-C8:0), EC 1.3.1.9
   proton + Nicotinamide adenine dinucleotide - reduced + trans-Oct-2-enoyl-[acyl-carrier protein] => Nicotinamide adenine dinucleotide + Octanoyl-ACP (n-C8:0ACP)  (cytosol)
   Genes: AK40_RS30835

108. 3-oxoacyl-[acyl-carrier-protein] synthase (n-C10:0), EC 2.3.1.41
   proton + Malonyl-[acyl-carrier protein] + Octanoyl-ACP (n-C8:0ACP) => 3-Oxodecanoyl-[acyl-carrier protein] + acyl carrier protein + Carbon dioxide  (cytosol)
   Genes: AK40_RS30620 and (AK40_RS06515 or AK40_RS05980 or AK40_RS30615)

109. 3-oxoacyl-[acyl-carrier-protein] reductase (n-C10:0), EC 1.1.1.100
   3-Oxodecanoyl-[acyl-carrier protein] + proton + Nicotinamide adenine dinucleotide phosphate - reduced <=> (R)-3-Hydroxydecanoyl-[acyl-carrier protein] + Nicotinamide adenine dinucleotide phosphate  (cytosol)
   Genes: AK40_RS16890 or AK40_RS10130 or AK40_RS25600 or AK40_RS06655 or AK40_RS08520 or AK40_RS14540 or AK40_RS16035 or AK40_RS20045

110. 3-hydroxyacyl-[acyl-carrier-protein] dehydratase (n-C10:0), EC 4.2.1.59
   (R)-3-Hydroxydecanoyl-[acyl-carrier protein] => Water + trans-Dec-2-enoyl-[acyl-carrier protein]  (cytosol)

111. enoyl-[acyl-carrier-protein] reductase (NADH) (n-C10:0), EC 1.3.1.9
   proton + Nicotinamide adenine dinucleotide - reduced + trans-Dec-2-enoyl-[acyl-carrier protein] => Decanoyl-ACP (n-C10:0ACP) + Nicotinamide adenine dinucleotide  (cytosol)
   Genes: AK40_RS30835

112. 3-oxoacyl-[acyl-carrier-protein] synthase (n-C12:0), EC 2.3.1.41
   Decanoyl-ACP (n-C10:0ACP) + proton + Malonyl-[acyl-carrier protein] => 3-Oxododecanoyl-[acyl-carrier protein] + acyl carrier protein + Carbon dioxide  (cytosol)
   Genes: AK40_RS30620 and (AK40_RS06515 or AK40_RS05980 or AK40_RS30615)

113. 3-oxoacyl-[acyl-carrier-protein] reductase (n-C12:0), EC 1.1.1.100
   3-Oxododecanoyl-[acyl-carrier protein] + proton + Nicotinamide adenine dinucleotide phosphate - reduced <=> (R)-3-Hydroxydodecanoyl-[acyl-carrier protein] + Nicotinamide adenine dinucleotide phosphate  (cytosol)
   Genes: AK40_RS16890 or AK40_RS08520 or AK40_RS06655 or AK40_RS10130 or AK40_RS25600 or AK40_RS20045 or AK40_RS16035 or AK40_RS14540

114. 3-hydroxyacyl-[acyl-carrier-protein] dehydratase (n-C12:0), EC 4.2.1.59
   (R)-3-Hydroxydodecanoyl-[acyl-carrier protein] => Water + trans-Dodec-2-enoyl-[acyl-carrier protein]  (cytosol)

115. enoyl-[acyl-carrier-protein] reductase (NADH) (n-C12:0), EC 1.3.1.9
   proton + Nicotinamide adenine dinucleotide - reduced + trans-Dodec-2-enoyl-[acyl-carrier protein] => Dodecanoyl-ACP (n-C12:0ACP) + Nicotinamide adenine dinucleotide  (cytosol)
   Genes: AK40_RS30835

116. 3-oxoacyl-[acyl-carrier-protein] synthase (n-C14:0), EC 2.3.1.41
   Dodecanoyl-ACP (n-C12:0ACP) + proton + Malonyl-[acyl-carrier protein] => 3-Oxotetradecanoyl-[acyl-carrier protein] + acyl carrier protein + Carbon dioxide  (cytosol)
   Genes: (AK40_RS06515 or AK40_RS05980 or AK40_RS30615) and AK40_RS30620

117. 3-oxoacyl-[acyl-carrier-protein] reductase (n-C14:0), EC 1.1.1.100
   3-Oxotetradecanoyl-[acyl-carrier protein] + proton + Nicotinamide adenine dinucleotide phosphate - reduced <=> (R)-3-Hydroxytetradecanoyl-[acyl-carrier protein] + Nicotinamide adenine dinucleotide phosphate  (cytosol)
   Genes: AK40_RS16890 or AK40_RS16035 or AK40_RS14540 or AK40_RS20045 or AK40_RS25600 or AK40_RS10130 or AK40_RS08520 or AK40_RS06655

118. 3-hydroxyacyl-[acyl-carrier-protein] dehydratase (n-C14:0), EC 4.2.1.59
   (R)-3-Hydroxytetradecanoyl-[acyl-carrier protein] => Water + trans-Tetradec-2-enoyl-[acyl-carrier protein]  (cytosol)

119. enoyl-[acyl-carrier-protein] reductase (NADH) (n-C14:0), EC 1.3.1.9
   proton + Nicotinamide adenine dinucleotide - reduced + trans-Tetradec-2-enoyl-[acyl-carrier protein] => Myristoyl-ACP (n-C14:0ACP) + Nicotinamide adenine dinucleotide  (cytosol)
   Genes: AK40_RS30835

120. 3-oxoacyl-[acyl-carrier-protein] synthase (n-C16:0), EC 2.3.1.41
   proton + Malonyl-[acyl-carrier protein] + Myristoyl-ACP (n-C14:0ACP) => 3-Oxohexadecanoyl-[acyl-carrier protein] + acyl carrier protein + Carbon dioxide  (cytosol)
   Genes: AK40_RS30620 and (AK40_RS06515 or AK40_RS05980 or AK40_RS30615)

121. 3-oxoacyl-[acyl-carrier-protein] reductase (n-C16:0), EC 1.1.1.100
   3-Oxohexadecanoyl-[acyl-carrier protein] + proton + Nicotinamide adenine dinucleotide phosphate - reduced <=> R-3-hydroxypalmitoyl-[acyl-carrier protein] + Nicotinamide adenine dinucleotide phosphate  (cytosol)
   Genes: AK40_RS20045 or AK40_RS14540 or AK40_RS16035 or AK40_RS06655 or AK40_RS08520 or AK40_RS25600 or AK40_RS10130 or AK40_RS16890

122. 3-hydroxyacyl-[acyl-carrier-protein] dehydratase (n-C16:0), EC 4.2.1.59
   R-3-hydroxypalmitoyl-[acyl-carrier protein] => Water + trans-Hexadec-2-enoyl-[acyl-carrier protein]  (cytosol)

123. enoyl-[acyl-carrier-protein] reductase (NADH) (n-C16:0), EC 1.3.1.9
   proton + Nicotinamide adenine dinucleotide - reduced + trans-Hexadec-2-enoyl-[acyl-carrier protein] => Nicotinamide adenine dinucleotide + Palmitoyl-ACP (n-C16:0ACP)  (cytosol)
   Genes: AK40_RS30835

124. 3-oxoacyl-[acyl-carrier-protein] synthase (n-C18:0), EC 2.3.1.41
   proton + Malonyl-[acyl-carrier protein] + Palmitoyl-ACP (n-C16:0ACP) => 3-Oxooctadecanoyl-[acyl-carrier protein] + acyl carrier protein + Carbon dioxide  (cytosol)
   Genes: AK40_RS30620 and (AK40_RS05980 or AK40_RS30615 or AK40_RS06515)

125. 3-oxoacyl-[acyl-carrier-protein] reductase (n-C18:0), EC 1.1.1.100
   3-Oxooctadecanoyl-[acyl-carrier protein] + proton + Nicotinamide adenine dinucleotide phosphate - reduced <=> (R)-3-Hydroxyoctadecanoyl-[acyl-carrier protein] + Nicotinamide adenine dinucleotide phosphate  (cytosol)
   Genes: AK40_RS14540 or AK40_RS16035 or AK40_RS20045 or AK40_RS10130 or AK40_RS25600 or AK40_RS06655 or AK40_RS08520 or AK40_RS16890

126. 3-hydroxyacyl-[acyl-carrier-protein] dehydratase (n-C18:0), EC 4.2.1.59
   (R)-3-Hydroxyoctadecanoyl-[acyl-carrier protein] => Water + trans-octadec-2-enoyl-[acyl-carrier protein]  (cytosol)

127. enoyl-[acyl-carrier-protein] reductase (NADH) (n-C18:0), EC 1.3.1.9
   proton + Nicotinamide adenine dinucleotide - reduced + trans-octadec-2-enoyl-[acyl-carrier protein] => Nicotinamide adenine dinucleotide + Octadecanoyl-ACP (n-C18:0ACP)  (cytosol)
   Genes: AK40_RS30835